AGORA2 Staphylococcus aureus subsp aureus WBG10049: Glutathione metabolism
Organism: Staphylococcus aureus subsp aureus WBG10049
6 reactions and 4 genes.

- L-3-Cyanoalanine + L-glutamate + proton ⇌ gamma-Glutamyl-beta-cyanoalanine + Water in the cytosol. (5-Glutamyl)-peptide:amino-acid 5-glutamyltransferase (EC 2.3.2.2), encoded by SAXG_RS18010. MetaNetX MNXR74185.
- L-3-Cyanoalanine + L-glutamate + 2 proton → gamma-Glutamyl-3-aminopropiononitrile + Carbon dioxide + Water in the cytosol. (5-Glutamyl)-peptide:amino-acid 5-glutamyltransferase (EC 2.3.2.2), encoded by SAXG_RS18010. MetaNetX MNXR79647.
- L-cysteinylglycine + Water → L-cysteine + Glycine in the cytosol. Alanyl Aminopeptidase (Cys-Gly) (EC 3.4.11.1, 3.4.11.2, 3.4.11.23, 3.4.13.-, 3.4.13.18), encoded by SAXG_RS13495 or SAXG_RS08475 or SAXG_RS11655. Rhea 28786; KEGG R00899; MetaNetX MNXR95828.
- ATP + L-cysteine + L-glutamate → ADP + gamma-L-Glutamyl-L-cysteine + proton + hydrogenphosphate in the cytosol. Gamma-Glutamylcysteine Synthetase (EC 6.3.2.2), no gene assigned. Rhea 13288; KEGG R00894; MetaNetX MNXR100074.
- ATP + gamma-L-Glutamyl-L-cysteine + Glycine → ADP + Reduced glutathione + proton + hydrogenphosphate in the cytosol. Glutathione Synthetase (EC 6.3.2.3), no gene assigned. Rhea 13560; KEGG R00497; MetaNetX MNXR100450.
- L-cysteinylglycine + L-glutamate → Reduced glutathione + Water in the cytosol. Gamma-glutamyltransferase (EC 2.3.2.2), encoded by SAXG_RS18010. MetaNetX MNXR31648.

Genes: SAXG_RS18010, SAXG_RS13495, SAXG_RS08475, SAXG_RS11655